AGORA2 Streptococcus pneumoniae Taiwan19F 14: Folate metabolism
Organism: Streptococcus pneumoniae Taiwan19F 14
23 reactions and 17 genes.

- chorismate + L-glutamine => 4-amino-4-deoxychorismate + L-glutamate in the cytosol. 4-amino-4-deoxychorismate synthase (EC 2.6.1.85), encoded by 487213.3.1794_21.peg or 487213.3.713_22.peg. MetaNetX MNXR30623.
- 4-amino-4-deoxychorismate => 4-Aminobenzoate + H+ + Pyruvate in the cytosol. 4-aminobenzoate synthase (EC 4.1.3.38), encoded by 487213.3.713_22.peg. MetaNetX MNXR467.
- 2-Amino-4-hydroxy-6-hydroxymethyl-7,8-dihydropteridine + 4-Aminobenzoate => Dihydropteroate + H2O in the cytosol. dihydropteroate synthase (EC 2.5.1.15), encoded by SPT_RS01695. MetaNetX MNXR1587.
- ATP + Dihydropteroate + L-glutamate => ADP + 7,8-Dihydrofolate + H+ + phosphate in the cytosol. dihydrofolate synthase (EC 6.3.2.12), encoded by 487213.3.251_11_19.peg or 487213.3.348_11_19.peg. MetaNetX MNXR32670.
- 7,8-Dihydrofolate + NADP+ <=> Folate + NADPH in the cytosol. dihydrofolate reductase (EC 1.5.1.3), encoded by SPT_RS07515. MetaNetX MNXR2269.
- 7,8-Dihydrofolate + H+ + NADPH <=> NADP+ + 5,6,7,8-Tetrahydrofolate in the cytosol. Dihydrofolate Reductase (EC 1.5.1.3), encoded by 487213.3.1559_12.peg. Rhea 15012; KEGG R00939; MetaNetX MNXR97401.
- ATP + L-glutamate + 5,6,7,8-Tetrahydrofolate => ADP + H+ + phosphate + Tetrahydrofolyl-[Glu](2) in the cytosol. TetrahydrofolateL-glutamate gamma-ligase (ADP-forming) (EC 6.3.2.17), encoded by 487213.3.251_11_19.peg or 487213.3.348_11_19.peg. MetaNetX MNXR82872.
- ATP + Formate + 5,6,7,8-Tetrahydrofolate => 10-Formyltetrahydrofolate + ADP + phosphate in the cytosol. Formate-Tetrahydrofolate Ligase (EC 6.3.2.17), encoded by SPT_RS04935. MetaNetX MNXR2319.
- 10-Formyltetrahydrofolate + ATP + 4 L-glutamate => 10-formyltetrahydrofolate-[Glu](5) + ADP + 3 H2O + H+ + phosphate in the cytosol. Folylpolyglutamate Synthetase (10Fthf) (EC 6.3.2.17), encoded by (SPT_RS01235 or SPT_RS01700) and (SPT_RS01235 or SPT_RS01700). MetaNetX MNXR81305.
- H2O + 5,10-Methenyltetrahydrofolate <=> 10-Formyltetrahydrofolate + H+ in the cytosol. Methenyltetrahydrofolate Cyclohydrolase (EC 3.5.4.9), encoded by SPT_RS04935 or (SPT_RS06845 and SPT_RS06845). Rhea 23703; KEGG R01655; MetaNetX MNXR101748.
- 2-Amino-4-hydroxy-6-hydroxymethyl-7,8-dihydropteridine diphosphate + 4-Aminobenzoate => Dihydropteroate + Diphosphate in the cytosol. dihydropteroate synthase (EC 2.5.1.15), encoded by 487213.3.347.peg. MetaNetX MNXR69004.
- meso-2,6-Diaminoheptanedioate + H2O + NADP+ <=> H+ + L-2-Amino-6-oxopimelate + NADPH + Ammonium in the cytosol. Meso-diaminopimelate D-dehydrogenase (EC 1.4.1.16), encoded by 487213.3.1988.peg. MetaNetX MNXR93769.
- 7,8-dihydroneopterin 3-triphosphate(4-) + H2O => Dihydroneopterin monophosphate + H+ + Diphosphate in the cytosol. Dihydroneopterin triphosphate pyrophosphatase (EC 3.6.1.-), no gene assigned. MetaNetX MNXR1717.
- Dihydroneopterin monophosphate + H2O => Dihydroneopterin + phosphate in the cytosol. Dihydroneopterin monophosphate dephosphorylase (EC 3.6.1.-), no gene assigned. MetaNetX MNXR1716.
- Dihydroneopterin => 2-Amino-4-hydroxy-6-hydroxymethyl-7,8-dihydropteridine + glycolaldehyde in the cytosol. dihydroneopterin aldolase (EC 4.1.2.25), encoded by 487213.3.350_7.peg. MetaNetX MNXR1567.
- 2-Amino-4-hydroxy-6-hydroxymethyl-7,8-dihydropteridine + ATP => 2-Amino-4-hydroxy-6-hydroxymethyl-7,8-dihydropteridine diphosphate + AMP + H+ in the cytosol. 2-amino-4-hydroxy-6-hydroxymethyldihydropteridine diphosphokinase (EC 2.7.6.3), encoded by 487213.3.350_7.peg. MetaNetX MNXR55638.
- 5-formyltetrahydrofolate(2-) + ATP => ADP + 5,10-Methenyltetrahydrofolate + phosphate in the cytosol. 5-Formethyltetrahydrofolate Cyclo-Ligase (EC 6.3.3.2), encoded by SPT_RS10420. Rhea 10491; KEGG R02301; MetaNetX MNXR99668.
- 5,10-Methylenetetrahydrofolate + NADP+ <=> 5,10-Methenyltetrahydrofolate + NADPH in the cytosol. Methylenetetrahydrofolate Dehydrogenase (NADP) (EC 1.5.1.5), encoded by SPT_RS06845 and SPT_RS06845. Rhea 22815; KEGG R01220; MetaNetX MNXR101749.
- 5-Methyltetrahydrofolate + NADP+ <=> 2 H+ + 5,10-Methylenetetrahydrofolate + NADPH in the cytosol. methylenetetrahydrofolate reductase NADPH2 (EC 1.5.1.20), encoded by SPT_RS03075. MetaNetX MNXR3645.
- GTP + H2O => Formamidopyrimidine nucleoside triphosphate in the cytosol. GTP 7, 8-8, 9-Dihydrolase (EC 3.5.4.16), encoded by SPT_RS01705. MetaNetX MNXR2834.
- Formamidopyrimidine nucleoside triphosphate + H2O => 2,5-Diaminopyrimidine nucleoside triphosphate + Formate + H+ in the cytosol. Formamidopyrimidine Nucleoside Triphosphate 7, 8-8, 9-Dihydrolase (EC 3.5.4.16), encoded by SPT_RS01705. MetaNetX MNXR85297.
- 2,5-Diaminopyrimidine nucleoside triphosphate => 2,5-Diamino-6-(5-triphosphoryl-3,4-trihydroxy-2-oxopentyl)- amino-4-oxopyrimidine in the cytosol. GTP 7, 8-8, 9-Dihydrolase (EC 3.5.4.16), encoded by SPT_RS01705. MetaNetX MNXR74388.
- 7,8-dihydroneopterin 3-triphosphate(4-) + H2O => 2,5-Diamino-6-(5-triphosphoryl-3,4-trihydroxy-2-oxopentyl)- amino-4-oxopyrimidine in the cytosol. 2-Amino-4-Hydroxy-6- (Erythro-1, 2, 3-Trihydroxypropyl) Dihydropteridine Triphosphate 7, 8-8, 9-Dihydrolase (EC 3.5.4.16), encoded by SPT_RS01705. MetaNetX MNXR74304.

Genes: 487213.3.713_22.peg, 487213.3.1794_21.peg, 487213.3.1988.peg, SPT_RS07515, 487213.3.1559_12.peg, 487213.3.251_11_19.peg, 487213.3.348_11_19.peg, 487213.3.350_7.peg, SPT_RS01695, 487213.3.347.peg, SPT_RS01235, SPT_RS01700, SPT_RS10420, SPT_RS04935, SPT_RS03075, SPT_RS06845, SPT_RS01705